One subsystem of iML1515 merged with rp_004_0005 (brsynth/dAMN-main-release), a genome-scale metabolic model of Escherichia coli str. K-12 substr. MG1655: 57 reactions and 103 genes.
The model file names no subsystems; reactions are grouped by the subsystem or pathway that their identifiers have in BiGG, VMH, KEGG or MetaCyc, so a group may be only a fragment of its pathway.

1. Glycerol-3-phosphate dehydrogenase (ubiquinone-8)
   Glycerol 3-phosphate + Ubiquinone-8 → Dihydroxyacetone phosphate + Ubiquinol-8  (cytosol)
   Genes: (glpC and glpB and glpA) or glpD

2. Thioredoxin reductase (NADPH), EC 1.8.1.9, 1.6.4.5
   H+ + Nicotinamide adenine dinucleotide phosphate - reduced + Oxidized thioredoxin → Nicotinamide adenine dinucleotide phosphate + Reduced thioredoxin  (cytosol)
   Genes: (trxB and trxA) or (trxC and trxB)

3. NAD transhydrogenase, EC 1.6.1.3, 1.6.1.2, 1.6.1.1
   Nicotinamide adenine dinucleotide + Nicotinamide adenine dinucleotide phosphate - reduced → Nicotinamide adenine dinucleotide - reduced + Nicotinamide adenine dinucleotide phosphate  (cytosol)
   Genes: sthA

4. NADH dehydrogenase (ubiquinone-8 )
   H+ + Nicotinamide adenine dinucleotide - reduced + Ubiquinone-8 → Nicotinamide adenine dinucleotide + Ubiquinol-8  (cytosol)
   Genes: ndh or kefF or yieF or wrbA

5. NAD(P) transhydrogenase (periplasm), EC 1.6.1.1
   2 H+ [periplasm] + Nicotinamide adenine dinucleotide - reduced [cytosol] + Nicotinamide adenine dinucleotide phosphate [cytosol] → 2 H+ [cytosol] + Nicotinamide adenine dinucleotide [cytosol] + Nicotinamide adenine dinucleotide phosphate - reduced [cytosol]
   Genes: pntB and pntA

6. ATP synthase (four protons for one ATP) (periplasm), EC 3.6.3.14
   ADP [cytosol] + 4 H+ [periplasm] + Phosphate [cytosol] → ATP [cytosol] + H2O [cytosol] + 3 H+ [cytosol]
   Genes: (atpI and atpC and atpG and atpH and atpA and atpD and atpB and atpF and atpE) or (atpC and atpG and atpH and atpA and atpD and atpB and atpF and atpE)

7. Glucose dehydrogenase (ubiquinone-8 as acceptor) (periplasm)
   D-Glucose [periplasm] + H2O [periplasm] + Ubiquinone-8 [cytosol] → D-Gluconate [periplasm] + H+ [periplasm] + Ubiquinol-8 [cytosol]
   Genes: gcd or yliI

8. Cytochrome oxidase bd (ubiquinol-8: 2 protons) (periplasm)
   2 H+ [cytosol] + 0.5 O2 [cytosol] + Ubiquinol-8 [cytosol] → H2O [cytosol] + 2 H+ [periplasm] + Ubiquinone-8 [cytosol]
   Genes: (appC and appB) or (cydB and cydA and cydX)

9. L-Lactate dehydrogenase (ubiquinone), EC 1.1.2.3
   L-Lactate + Ubiquinone-8 → Pyruvate + Ubiquinol-8  (cytosol)
   Genes: (ykgG and ykgE and ykgF) or lldD

10. Pyruvate oxidase
   H2O + Pyruvate + Ubiquinone-8 → Acetate + CO2 + Ubiquinol-8  (cytosol)
   Genes: poxB

11. NADPH Quinone Reductase (Ubiquinone-8)
   H+ + Nicotinamide adenine dinucleotide phosphate - reduced + Ubiquinone-8 → Nicotinamide adenine dinucleotide phosphate + Ubiquinol-8  (cytosol)
   Genes: mdaB

12. Polyphosphate kinase
   ATP + Diphosphate → ADP + Inorganic triphosphate  (cytosol)
   Genes: ppk

13. Polyphosphate kinase
   ATP + Phosphate → ADP + Diphosphate  (cytosol)
   Genes: ppk

14. Nitrate reductase (Ubiquinol-8) (periplasm)
   2 H+ [cytosol] + Nitrate [cytosol] + Ubiquinol-8 [cytosol] → H2O [cytosol] + 2 H+ [periplasm] + Nitrite [cytosol] + Ubiquinone-8 [cytosol]
   Genes: (narY and narZ and narW and narV) or (narG and narI and narJ and narH)

15. Nitrite Reductase (NADH), EC 1.7.1.4, 1.7.1.15
   5 H+ + 3 Nicotinamide adenine dinucleotide - reduced + Nitrite → 2 H2O + 3 Nicotinamide adenine dinucleotide + Ammonium  (cytosol)
   Genes: nirD and nirB

16. D-lactate dehydrogenase
   D-Lactate + Ubiquinone-8 → Pyruvate + Ubiquinol-8  (cytosol)
   Genes: dld

17. Quinol monooxygenase (Ubiquinol-8)
   2 O2 + Ubiquinol-8 → 2 H+ + 2 Superoxide anion + Ubiquinone-8  (cytosol)
   Genes: ygiN

18. Hydrogenase (ubiquinone-8: 2 protons) (periplasm)
   Hydrogen [cytosol] + 2 H+ [cytosol] + Ubiquinone-8 [cytosol] → 2 H+ [periplasm] + Ubiquinol-8 [cytosol]
   Genes: (hyaB and hyaC and hyaA) or (hybC and hybO and hybA and hybB) or (hycD and hycC and hycB and hycF and hycE and hycG)

19. Cytochrome oxidase bo3 (ubiquinol-8: 4 protons) (periplasm)
   4 H+ [cytosol] + 0.5 O2 [cytosol] + Ubiquinol-8 [cytosol] → H2O [cytosol] + 4 H+ [periplasm] + Ubiquinone-8 [cytosol]
   Genes: cyoA and cyoB and cyoD and cyoC

20. Succinate dehydrogenase (irreversible)
   Ubiquinone-8 + Succinate → Fumarate + Ubiquinol-8  (cytosol)
   Genes: sdhC and sdhD and sdhA and sdhB

21. NADH dehydrogenase (ubiquinone-8 & 3 protons) (periplasm), EC 1.6.5.3
   4 H+ [cytosol] + Nicotinamide adenine dinucleotide - reduced [cytosol] + Ubiquinone-8 [cytosol] → 3 H+ [periplasm] + Nicotinamide adenine dinucleotide [cytosol] + Ubiquinol-8 [cytosol]
   Genes: nuoK and nuoM and nuoF and nuoH and nuoL and nuoA and nuoN and nuoB and nuoG and nuoI and nuoC and nuoJ and nuoE

22. D-Carnitine-CoA Ligase
   ATP + Coenzyme A + D-Carnitine → ADP + D-carnitinyl-CoA + Phosphate  (cytosol)
   Genes: caiC

23. Carnitine-CoA racemase, EC 5.1.1
   D-carnitinyl-CoA → L-Carnitinyl-CoA  (cytosol)

24. Carnityl-CoA dehydratse, EC 4.2.1.149
   L-Carnitinyl-CoA → Crotonobetainyl-CoA + H2O  (cytosol)
   Genes: caiD

25. Crotonobetainyl-CoA: carnitine CoA transferase, EC 2.8.3.21
   L-Carnitine + Crotonobetainyl-CoA → L-Carnitinyl-CoA + Crotonobetaine  (cytosol)
   Genes: caiB

26. Carnitine-CoA racemase
   L-Carnitinyl-CoA → D-carnitinyl-CoA  (cytosol)
   Genes: caiD

27. Gamma-butyrobetainyl-CoA: carnitine CoA transferase, EC 2.8.3.21
   L-Carnitinyl-CoA + Gamma-butyrobetaine → Gamma-butyrobetainyl-CoA + L-Carnitine  (cytosol)

28. Gamma-butyrobetainyl-CoA: carnitine CoA transferase, EC 2.8.3.21
   Gamma-butyrobetainyl-CoA + L-Carnitine → L-Carnitinyl-CoA + Gamma-butyrobetaine  (cytosol)
   Genes: caiB

29. Crotonobetainyl-CoA: carnitine CoA transferase, EC 2.8.3.21
   L-Carnitinyl-CoA + Crotonobetaine → L-Carnitine + Crotonobetainyl-CoA  (cytosol)

30. Carnitine-CoA Ligase
   ATP + Coenzyme A + L-Carnitine → ADP + L-Carnitinyl-CoA + Phosphate  (cytosol)
   Genes: caiC

31. Carnityl-CoA dehydratse, EC 4.2.1.149
   Crotonobetainyl-CoA + H2O → L-Carnitinyl-CoA  (cytosol)

32. Crotonobetaine-CoA Ligase
   ATP + Coenzyme A + Crotonobetaine → ADP + Crotonobetainyl-CoA + Phosphate  (cytosol)
   Genes: caiC

33. Formate dehydrogenase (quinone-8) (periplasm)
   Formate [periplasm] + 2 H+ [cytosol] + Ubiquinone-8 [cytosol] → CO2 [periplasm] + H+ [periplasm] + Ubiquinol-8 [cytosol]
   Genes: (fdoH and fdoG and fdoI) or (fdnG and fdnI and fdnH)

34. ATP synthase (four protons for one ATP) (periplasm), EC 3.6.3.14
   ATP [cytosol] + H2O [cytosol] + 3 H+ [cytosol] → ADP [cytosol] + 4 H+ [periplasm] + Phosphate [cytosol]

35. Glycerol-3-phosphate dehydrogenase (demethylmenaquinone-8), EC 1.1.99.5
   2-Demethylmenaquinone 8 + Glycerol 3-phosphate → 2-Demethylmenaquinol 8 + Dihydroxyacetone phosphate  (cytosol)
   Genes: glpC and glpB and glpA

36. Trimethylamine N-oxide reductase (demethylmenaquinol 8)
   2-Demethylmenaquinol 8 + H+ + Trimethylamine N-oxide → 2-Demethylmenaquinone 8 + H2O + Trimethylamine  (cytosol)
   Genes: dmsB and dmsC and dmsA

37. NADH dehydrogenase (demethylmenaquinone-8 & 0 protons)
   2-Demethylmenaquinone 8 + H+ + Nicotinamide adenine dinucleotide - reduced → 2-Demethylmenaquinol 8 + Nicotinamide adenine dinucleotide  (cytosol)
   Genes: ndh or wrbA or kefF or yieF

38. Dimethyl sulfoxide reductase (Demethylmenaquinol 8)
   2-Demethylmenaquinol 8 + Dimethyl sulfoxide → 2-Demethylmenaquinone 8 + Dimethyl sulfide + H2O  (cytosol)
   Genes: dmsB and dmsC and dmsA

39. NADPH Quinone Reductase (2-Demethylmenaquinone-8)
   2-Demethylmenaquinone 8 + H+ + Nicotinamide adenine dinucleotide phosphate - reduced → 2-Demethylmenaquinol 8 + Nicotinamide adenine dinucleotide phosphate  (cytosol)
   Genes: mdaB

40. Trimethylamine N-oxide reductase (demethylmenaquinol 8) (periplasm)
   2-Demethylmenaquinol 8 [cytosol] + H+ [periplasm] + Trimethylamine N-oxide [periplasm] → 2-Demethylmenaquinone 8 [cytosol] + H2O [periplasm] + Trimethylamine [periplasm]
   Genes: (torA and torC) or (torZ and torY)

41. Hydrogenase (Demethylmenaquinone-8: 2 protons) (periplasm), EC 1.18.99.1
   2-Demethylmenaquinone 8 [cytosol] + Hydrogen [cytosol] + 2 H+ [cytosol] → 2-Demethylmenaquinol 8 [cytosol] + 2 H+ [periplasm]
   Genes: (hyaB and hyaC and hyaA) or (hybC and hybO and hybA and hybB)

42. Dimethyl sulfoxide reductase (Demethylmenaquinol 8) (periplasm)
   2-Demethylmenaquinol 8 [cytosol] + Dimethyl sulfoxide [periplasm] → 2-Demethylmenaquinone 8 [cytosol] + Dimethyl sulfide [periplasm] + H2O [periplasm]
   Genes: torZ and torY

43. NADH dehydrogenase (demethylmenaquinone-8 & 3 protons) (periplasm), EC 1.6.5.3
   2-Demethylmenaquinone 8 [cytosol] + 4 H+ [cytosol] + Nicotinamide adenine dinucleotide - reduced [cytosol] → 2-Demethylmenaquinol 8 [cytosol] + 3 H+ [periplasm] + Nicotinamide adenine dinucleotide [cytosol]
   Genes: nuoK and nuoM and nuoF and nuoH and nuoL and nuoA and nuoN and nuoB and nuoG and nuoI and nuoC and nuoJ and nuoE

44. NADH dehydrogenase (menaquinone-8 & 0 protons)
   H+ + Menaquinone 8 + Nicotinamide adenine dinucleotide - reduced → Menaquinol 8 + Nicotinamide adenine dinucleotide  (cytosol)
   Genes: ndh or yieF or kefF or wrbA

45. Dimethyl sulfoxide reductase (Menaquinol 8)
   Dimethyl sulfoxide + Menaquinol 8 → Dimethyl sulfide + H2O + Menaquinone 8  (cytosol)
   Genes: (ynfG and ynfH and ynfF and ynfE) or (dmsB and dmsC and dmsA)

46. Glycerol-3-phosphate dehydrogenase (menaquinone-8)
   Glycerol 3-phosphate + Menaquinone 8 → Dihydroxyacetone phosphate + Menaquinol 8  (cytosol)
   Genes: glpC and glpB and glpA

47. Trimethylamine N-oxide reductase (menaquinol 8)
   H+ + Menaquinol 8 + Trimethylamine N-oxide → H2O + Menaquinone 8 + Trimethylamine  (cytosol)
   Genes: (dmsB and dmsC and dmsA) or (ynfG and ynfH and ynfF and ynfE)

48. Hydrogenase (menaquinone8: 2 protons) (periplasm)
   Hydrogen [cytosol] + 2 H+ [cytosol] + Menaquinone 8 [cytosol] → 2 H+ [periplasm] + Menaquinol 8 [cytosol]
   Genes: (hyaB and hyaC and hyaA) or (hybC and hybO and hybA and hybB)

49. Nitrate reductase (Menaquinol-8) (periplasm)
   2 H+ [cytosol] + Menaquinol 8 [cytosol] + Nitrate [cytosol] → H2O [cytosol] + 2 H+ [periplasm] + Menaquinone 8 [cytosol] + Nitrite [cytosol]
   Genes: (narY and narZ and narW and narV) or (narG and narI and narJ and narH)

50. L-Lactate dehydrogenase (menaquinone), EC 1.1.2.3
   L-Lactate + Menaquinone 8 → Menaquinol 8 + Pyruvate  (cytosol)
   Genes: (ykgE and ykgG and ykgF) or lldD

51. Trimethylamine N-oxide reductase (menaquinol 8) (periplasm)
   H+ [periplasm] + Menaquinol 8 [cytosol] + Trimethylamine N-oxide [periplasm] → H2O [periplasm] + Menaquinone 8 [cytosol] + Trimethylamine [periplasm]
   Genes: (torA and torC) or (torZ and torY)

52. NADPH Quinone Reductase (Menaquinone-8)
   H+ + Menaquinone 8 + Nicotinamide adenine dinucleotide phosphate - reduced → Menaquinol 8 + Nicotinamide adenine dinucleotide phosphate  (cytosol)
   Genes: mdaB

53. Dimethyl sulfoxide reductase (Menaquinol 8) (periplasm)
   Dimethyl sulfoxide [periplasm] + Menaquinol 8 [cytosol] → Dimethyl sulfide [periplasm] + H2O [periplasm] + Menaquinone 8 [cytosol]
   Genes: torZ and torY

54. NADH dehydrogenase (menaquinone-8 & 3 protons) (periplasm), EC 1.6.5.3
   4 H+ [cytosol] + Menaquinone 8 [cytosol] + Nicotinamide adenine dinucleotide - reduced [cytosol] → 3 H+ [periplasm] + Menaquinol 8 [cytosol] + Nicotinamide adenine dinucleotide [cytosol]
   Genes: nuoK and nuoM and nuoF and nuoH and nuoL and nuoA and nuoN and nuoB and nuoG and nuoI and nuoC and nuoJ and nuoE

55. Cytochrome oxidase bd (menaquinol-8: 2 protons) (periplasm)
   2 H+ [cytosol] + Menaquinol 8 [cytosol] + 0.5 O2 [cytosol] → H2O [cytosol] + 2 H+ [periplasm] + Menaquinone 8 [cytosol]
   Genes: appC and appB

56. Formate Dehydrogenase (menaquinone-8) (periplasm)
   Formate [periplasm] + 2 H+ [cytosol] + Menaquinone 8 [cytosol] → CO2 [periplasm] + H+ [periplasm] + Menaquinol 8 [cytosol]
   Genes: (fdnG and fdnI and fdnH) or (fdoH and fdoG and fdoI)

57. Quinol monooxygenase (menaquinol 8)
   Menaquinol 8 + 2 O2 → 2 H+ + Menaquinone 8 + 2 Superoxide anion  (cytosol)
   Genes: ygiN

Subsystem: Oxidative Phosphorylation